KBase model GCF_001676765.1: Fatty acid elongation
Organism: Mesorhizobium loti NZP2037
18 reactions and 13 genes.
The model file names no subsystems; reactions are grouped by the subsystem or pathway that their identifiers have in BiGG, VMH, KEGG or MetaCyc, so a group may be only a fragment of its pathway.

1. (S)-3-Hydroxyhexadecanoyl-CoA:NAD+ oxidoreductase, EC 1.1.1.211, 1.1.1.35
   NAD + (S)-3-Hydroxyhexadecanoyl-CoA <=> NADH + H+ + 3-Oxopalmitoyl-CoA  (cytosol)
   Genes: A9174_RS02200 and A9174_RS05425 and A9174_RS33450 and A9174_RS18660

2. myristoyl-CoA:acetylCoA C-myristoyltransferase, EC 2.3.1.155, 2.3.1.16
   Acetyl-CoA + Myristoyl-CoA <=> CoA + 3-Oxopalmitoyl-CoA  (cytosol)
   Genes: A9174_RS33455 and A9174_RS30560 and A9174_RS27940

3. Hexanoyl-CoA:acetyl-CoA C-acyltransferase, EC 2.3.1.16
   Acetyl-CoA + Hexanoyl-CoA <=> CoA + 3-Oxooctanoyl-CoA  (cytosol)
   Genes: A9174_RS27940 and A9174_RS30560 and A9174_RS33455

4. (S)-Hydroxyoctanoyl-CoA:NAD+ oxidoreductase, EC 1.1.1.211, 1.1.1.35
   NAD + (S)-Hydroxyoctanoyl-CoA <=> NADH + H+ + 3-Oxooctanoyl-CoA  (cytosol)
   Genes: A9174_RS02200 and A9174_RS05425 and A9174_RS33450 and A9174_RS18660

5. (S)-Hydroxydecanoyl-CoA hydro-lyase, EC 4.2.1.17, 4.2.1.74
   (S)-Hydroxydecanoyl-CoA <=> H2O + (2E)-Decenoyl-CoA  (cytosol)
   Genes: A9174_RS28590 and A9174_RS00515 and A9174_RS05425 and A9174_RS17315 and A9174_RS25140

6. (S)-3-Hydroxydodecanoyl-CoA hydro-lyase, EC 4.2.1.17, 4.2.1.74
   (S)-3-Hydroxydodecanoyl-CoA <=> H2O + (2E)-Dodecenoyl-CoA  (cytosol)
   Genes: A9174_RS28590 and A9174_RS00515 and A9174_RS05425 and A9174_RS17315 and A9174_RS25140

7. (S)-3-Hydroxytetradecanoyl-CoA:NAD+ oxidoreductase, EC 1.1.1.211, 1.1.1.35
   NAD + (S)-3-Hydroxytetradecanoyl-CoA <=> NADH + H+ + 3-Oxotetradecanoyl-CoA  (cytosol)
   Genes: A9174_RS02200 and A9174_RS05425 and A9174_RS33450 and A9174_RS18660

8. Lauroyl-CoA:acetyl-CoA C-acyltransferase, EC 2.3.1.16
   Acetyl-CoA + Lauroyl-CoA <=> CoA + 3-Oxotetradecanoyl-CoA  (cytosol)
   Genes: A9174_RS27940 and A9174_RS30560 and A9174_RS33455

9. (S)-3-Hydroxyhexadecanoyl-CoA hydro-lyase, EC 4.2.1.17, 4.2.1.74
   (S)-3-Hydroxyhexadecanoyl-CoA <=> H2O + (2E)-Hexadecenoyl-CoA  (cytosol)
   Genes: A9174_RS28590 and A9174_RS00515 and A9174_RS05425 and A9174_RS17315 and A9174_RS25140

10. (S)-Hydroxydecanoyl-CoA:NAD+ oxidoreductase, EC 1.1.1.211, 1.1.1.35
   NAD + (S)-Hydroxydecanoyl-CoA <=> NADH + H+ + 3-Oxodecanoyl-CoA  (cytosol)
   Genes: A9174_RS02200 and A9174_RS05425 and A9174_RS33450 and A9174_RS18660

11. Octanoyl-CoA:acetyl-CoA C-acyltransferase, EC 2.3.1.16
   Acetyl-CoA + Octanoyl-CoA <=> CoA + 3-Oxodecanoyl-CoA  (cytosol)
   Genes: A9174_RS33455 and A9174_RS30560 and A9174_RS27940

12. (S)-Hydroxyoctanoyl-CoA hydro-lyase, EC 4.2.1.17, 4.2.1.74
   (S)-Hydroxyoctanoyl-CoA <=> H2O + (2E)-Octenoyl-CoA  (cytosol)
   Genes: A9174_RS28590 and A9174_RS00515 and A9174_RS05425 and A9174_RS17315 and A9174_RS25140

13. Decanoyl-CoA:acetyl-CoA C-acyltransferase, EC 2.3.1.16
   Acetyl-CoA + Decanoyl-CoA <=> CoA + 3-Oxododecanoyl-CoA  (cytosol)
   Genes: A9174_RS33455 and A9174_RS30560 and A9174_RS27940

14. (S)-3-Hydroxydodecanoyl-CoA:NAD+ oxidoreductase, EC 1.1.1.211, 1.1.1.35
   NAD + (S)-3-Hydroxydodecanoyl-CoA <=> NADH + H+ + 3-Oxododecanoyl-CoA  (cytosol)
   Genes: A9174_RS02200 and A9174_RS05425 and A9174_RS33450 and A9174_RS18660

15. (S)-Hydroxyhexanoyl-CoA:NAD+ oxidoreductase, EC 1.1.1.211, 1.1.1.35
   NAD + (S)-Hydroxyhexanoyl-CoA <=> NADH + H+ + 3-Oxohexanoyl-CoA  (cytosol)
   Genes: A9174_RS02200 and A9174_RS05425 and A9174_RS33450 and A9174_RS18660

16. butanoyl-CoA:acetyl-CoA C-butanoyltransferase, EC 2.3.1.16, 2.3.1.9
   Acetyl-CoA + Butyryl-CoA <=> CoA + 3-Oxohexanoyl-CoA  (cytosol)
   Genes: (A9174_RS27940 and A9174_RS30560 and A9174_RS33455) or (A9174_RS05510 and A9174_RS06595 and A9174_RS30560 and A9174_RS33455)

17. (S)-3-Hydroxytetradecanoyl-CoA hydro-lyase, EC 4.2.1.17, 4.2.1.74
   (S)-3-Hydroxytetradecanoyl-CoA <=> H2O + (2E)-Tetradecenoyl-CoA  (cytosol)
   Genes: A9174_RS28590 and A9174_RS00515 and A9174_RS05425 and A9174_RS17315 and A9174_RS25140

18. (S)-Hydroxyhexanoyl-CoA hydro-lyase, EC 4.2.1.-, 4.2.1.17, 4.2.1.74
   (S)-Hydroxyhexanoyl-CoA => H2O + (2E)-Hexenoyl-CoA  (cytosol)

Genes: A9174_RS02200, A9174_RS05425, A9174_RS33450, A9174_RS18660, A9174_RS27940, A9174_RS30560, A9174_RS33455, A9174_RS28590, A9174_RS00515, A9174_RS17315, A9174_RS25140, A9174_RS05510, A9174_RS06595